Transport in Holdemanella biformis DSM 3989
Subsystem of Eubacterium biforme DSM 3989 (cgj-tang/MAMBO_MCMC_run), a genome-scale metabolic model of Holdemanella biformis DSM 3989. It holds 50 reactions and 69 genes.
The model file names no subsystems; reactions are grouped by the subsystem or pathway that their identifiers have in BiGG, VMH, KEGG or MetaCyc, so a group may be only a fragment of its pathway.

1. N-Acetyl-D-glucosamine transport via PEP:Pyr PTS (ACGApts), EC 2.7.1.69
   N-acetyl-D-glucosamine [extracellular] + Phosphoenolpyruvate [cytosol] -> N-acetyl-D-glucosamine 6-phosphate(2-) [cytosol] + pyruvate [cytosol]
   Genes: 0000000.0.peg.199 and 0000000.0.peg.2037 and 0000000.0.peg.2113

2. arbutin transport via PEP:Pyr PTS (ARBTpts)
   Arbutin [extracellular] + Phosphoenolpyruvate [cytosol] -> Arbutin 6-phosphate [cytosol] + pyruvate [cytosol]
   Genes: 0000000.0.peg.1056 and 0000000.0.peg.199 and 0000000.0.peg.2037

3. L-arabinose transport via ABC system (ARBabc), EC 3.6.3.17
   L-arabinose [extracellular] + ATP [cytosol] + H2O [cytosol] -> ADP [cytosol] + L-arabinose [cytosol] + H+ [cytosol] + phosphate [cytosol]
   Genes: 0000000.0.peg.1075

4. arsenobetaine transport in via proton symport (ARSENBt2)
   Arsenobetaine [extracellular] + H+ [extracellular] <-> Arsenobetaine [cytosol] + H+ [cytosol]
   Genes: 0000000.0.peg.92

5. L-asparagine reversible transport via proton symport (ASNt2r)
   L-asparagine [extracellular] + H+ [extracellular] <-> L-asparagine [cytosol] + H+ [cytosol]

6. L-aspartate reversible transport via proton symport (ASPt2r)
   L-aspartate(1-) [extracellular] + H+ [extracellular] <-> L-aspartate(1-) [cytosol] + H+ [cytosol]

7. cadmium transport out via ABC system (CD2abc1), EC 3.6.3.3, 3.6.3.46
   ATP [cytosol] + Cadmium [cytosol] + H2O [cytosol] -> ADP [cytosol] + Cadmium [extracellular] + H+ [cytosol] + phosphate [cytosol]
   Genes: (0000000.0.peg.1444 and 0000000.0.peg.1838) or 0000000.0.peg.1686

8. cobalt transport in/out via permease (no H+) (COBALTt5)
   Co2+ [cytosol] <-> Co2+ [extracellular]
   Genes: 0000000.0.peg.2173 or 0000000.0.peg.476

9. iron (II) transport via ABC system (FE2abc)
   ATP [cytosol] + Fe2+ [extracellular] + H2O [cytosol] -> ADP [cytosol] + Fe2+ [cytosol] + H+ [cytosol] + phosphate [cytosol]
   Genes: 0000000.0.peg.1833 or 0000000.0.peg.2235

10. iron (III) transport via ABC system (FE3abc), EC 3.6.3.30
   ATP [cytosol] + Fe3+ [extracellular] + H2O [cytosol] -> ADP [cytosol] + Fe3+ [cytosol] + H+ [cytosol] + phosphate [cytosol]

11. D-galactose transport via ABC system (GALabc), EC 3.6.3.17
   ATP [cytosol] + D-Galactose [extracellular] + H2O [cytosol] -> ADP [cytosol] + D-Galactose [cytosol] + H+ [cytosol] + phosphate [cytosol]
   Genes: 0000000.0.peg.2259 and 0000000.0.peg.2260

12. D-glucose transport via ABC system (GLCabc), EC 3.6.3.17
   ATP [cytosol] + D-glucose [extracellular] + H2O [cytosol] -> ADP [cytosol] + D-glucose [cytosol] + H+ [cytosol] + phosphate [cytosol]
   Genes: 0000000.0.peg.1075

13. D-glucose transport via PEP:Pyr PTS (GLCpts)
   D-glucose [extracellular] + Phosphoenolpyruvate [cytosol] -> D-Glucose 6-phosphate [cytosol] + pyruvate [cytosol]
   Genes: 0000000.0.peg.1053 or (0000000.0.peg.1053 and 0000000.0.peg.199 and 0000000.0.peg.2037)

14. Glycine betaine transport via proton symport, reversible (GLYBt2r)
   glycine betaine [extracellular] + H+ [extracellular] <-> glycine betaine [cytosol] + H+ [cytosol]
   Genes: 0000000.0.peg.92

15. Gly-Cys ABC transporter (GLYCYSabc)
   ATP [cytosol] + Gly-Cys [extracellular] + H2O [cytosol] -> ADP [cytosol] + Gly-Cys [cytosol] + H+ [cytosol] + phosphate [cytosol]
   Genes: 0000000.0.peg.1665 or 0000000.0.peg.1679 or (0000000.0.peg.1769 and 0000000.0.peg.1771 and 0000000.0.peg.1772 and 0000000.0.peg.1773) or 0000000.0.peg.840

16. Glycyl-L-tyrosine transport via ABC system (GLYTYRabc)
   ATP [cytosol] + Glycyl-L-tyrosine [extracellular] + H2O [cytosol] -> ADP [cytosol] + Glycyl-L-tyrosine [cytosol] + H+ [cytosol] + phosphate [cytosol]
   Genes: 0000000.0.peg.1665 or 0000000.0.peg.1679 or (0000000.0.peg.1769 and 0000000.0.peg.1771 and 0000000.0.peg.1772 and 0000000.0.peg.1773) or 0000000.0.peg.840

17. hydrogen transport (H2td)
   Hydrogen [cytosol] <-> Hydrogen [extracellular]

18. L-histidine reversible transport via proton symport (HISt2r)
   H+ [extracellular] + L-histidine [extracellular] <-> H+ [cytosol] + L-histidine [cytosol]

19. L-isoleucine transport via ABC system (ILEabc)
   ATP [cytosol] + H2O [cytosol] + L-isoleucine [extracellular] -> ADP [cytosol] + H+ [cytosol] + L-isoleucine [cytosol] + phosphate [cytosol]
   Genes: 0000000.0.peg.747 and 0000000.0.peg.748 and 0000000.0.peg.749 and 0000000.0.peg.750 and 0000000.0.peg.751

20. L-isoleucine reversible transport via proton symport (ILEt2r)
   H+ [extracellular] + L-isoleucine [extracellular] <-> H+ [cytosol] + L-isoleucine [cytosol]
   Genes: 0000000.0.peg.1566 or 0000000.0.peg.1637 or 0000000.0.peg.1753

21. Lactose transport via PEP:Pyr PTS (LACpts), EC 2.8.3.1
   Lactose [extracellular] + Phosphoenolpyruvate [cytosol] -> Lactose 6-phosphate [cytosol] + pyruvate [cytosol]
   Genes: 0000000.0.peg.1827 and 0000000.0.peg.1828

22. L-leucine transport via ABC system (LEUabc)
   ATP [cytosol] + H2O [cytosol] + L-leucine [extracellular] -> ADP [cytosol] + H+ [cytosol] + L-leucine [cytosol] + phosphate [cytosol]
   Genes: 0000000.0.peg.747 and 0000000.0.peg.748 and 0000000.0.peg.749 and 0000000.0.peg.750 and 0000000.0.peg.751

23. L-leucine reversible transport via proton symport (LEUt2r)
   H+ [extracellular] + L-leucine [extracellular] <-> H+ [cytosol] + L-leucine [cytosol]
   Genes: 0000000.0.peg.1566 or 0000000.0.peg.1637 or 0000000.0.peg.1753

24. maltose transport via ABC system (MALTabc), EC 3.6.3.19
   ATP [cytosol] + H2O [cytosol] + Maltose [extracellular] -> ADP [cytosol] + H+ [cytosol] + Maltose [cytosol] + phosphate [cytosol]
   Genes: 0000000.0.peg.1075

25. D-mannose transport via PEP:Pyr PTS (MANpts)
   D-Mannose [extracellular] + Phosphoenolpyruvate [cytosol] -> D-Mannose 6-phosphate [cytosol] + pyruvate [cytosol]
   Genes: (0000000.0.peg.1390 and 0000000.0.peg.1393 and 0000000.0.peg.199 and 0000000.0.peg.2037) or (0000000.0.peg.1403 and 0000000.0.peg.1405 and 0000000.0.peg.1408 and 0000000.0.peg.199 and 0000000.0.peg.2037) or (0000000.0.peg.1963 and 0000000.0.peg.1964 and 0000000.0.peg.1965 and 0000000.0.peg.199 and 0000000.0.peg.2037) or (0000000.0.peg.199 and 0000000.0.peg.2037 and 0000000.0.peg.2109 and 0000000.0.peg.2110 and 0000000.0.peg.2111 and 0000000.0.peg.893 and 0000000.0.peg.894 and 0000000.0.peg.895) or (0000000.0.peg.199 and 0000000.0.peg.2037 and 0000000.0.peg.25 and 0000000.0.peg.26) or (0000000.0.peg.199 and 0000000.0.peg.2037 and 0000000.0.peg.728 and 0000000.0.peg.729) or 0000000.0.peg.886

26. D-methionine transport via ABC system (METDabc)
   ATP [cytosol] + H2O [cytosol] + D-Methionine [extracellular] -> ADP [cytosol] + H+ [cytosol] + D-Methionine [cytosol] + phosphate [cytosol]
   Genes: 0000000.0.peg.1357 and 0000000.0.peg.1359

27. L-methionine S-oxide transport via ABC system (METSOX1abc)
   ATP [cytosol] + H2O [cytosol] + L-Methionine Sulfoxide [extracellular] -> ADP [cytosol] + H+ [cytosol] + L-Methionine Sulfoxide [cytosol] + phosphate [cytosol]
   Genes: 0000000.0.peg.1357 and 0000000.0.peg.1359

28. L-methionine R-oxide transport via ABC system (METSOX2abc)
   ATP [cytosol] + H2O [cytosol] + L-methionine-R-sulfoxide [extracellular] -> ADP [cytosol] + H+ [cytosol] + L-methionine-R-sulfoxide [cytosol] + phosphate [cytosol]
   Genes: 0000000.0.peg.1357 and 0000000.0.peg.1359

29. L-methionine transport via ABC system (METabc)
   ATP [cytosol] + H2O [cytosol] + L-methionine [extracellular] -> ADP [cytosol] + H+ [cytosol] + L-methionine [cytosol] + phosphate [cytosol]
   Genes: 0000000.0.peg.1357 and 0000000.0.peg.1359

30. mannitol transport via PEP:Pyr PTS (MNLpts)
   D-Mannitol [extracellular] + Phosphoenolpyruvate [cytosol] -> D-Mannitol 1-phosphate [cytosol] + pyruvate [cytosol]
   Genes: 0000000.0.peg.199 and 0000000.0.peg.2037 and 0000000.0.peg.2264

31. manganese transport via ABC system (MNabc), EC 3.6.3.35
   ATP [cytosol] + H2O [cytosol] + Mn2+ [extracellular] -> ADP [cytosol] + H+ [cytosol] + Mn2+ [cytosol] + phosphate [cytosol]

32. L-phenylalanine reversible transport via proton symport (PHEt2r)
   H+ [extracellular] + L-phenylalanine [extracellular] <-> H+ [cytosol] + L-phenylalanine [cytosol]

33. phosphate transport via ABC system (PIabc), EC 3.6.3.27
   ATP [cytosol] + H2O [cytosol] + phosphate [extracellular] -> ADP [cytosol] + H+ [cytosol] + 2 phosphate [cytosol]
   Genes: (0000000.0.peg.574 and 0000000.0.peg.799 and 0000000.0.peg.800 and 0000000.0.peg.801) or (0000000.0.peg.799 and 0000000.0.peg.800 and 0000000.0.peg.801 and 0000000.0.peg.802)

34. phosphate transport in/out via three Na+ symporter (PIt7)
   3 Sodium [extracellular] + phosphate [extracellular] <-> 3 Sodium [cytosol] + phosphate [cytosol]
   Genes: 0000000.0.peg.2200 or 0000000.0.peg.350 or 0000000.0.peg.575

35. Putrescine-ABC transport (PTRCabc), EC 3.6.3.31
   ATP [cytosol] + H2O [cytosol] + Putrescine [extracellular] -> ADP [cytosol] + H+ [cytosol] + phosphate [cytosol] + Putrescine [cytosol]
   Genes: 0000000.0.peg.1455 and 0000000.0.peg.1456 and 0000000.0.peg.1457

36. salicin transport via PEP:Pyr PTS (SALCpts)
   Phosphoenolpyruvate [cytosol] + Salicin [extracellular] -> pyruvate [cytosol] + Salicin 6-phosphate [cytosol]
   Genes: 0000000.0.peg.1056 and 0000000.0.peg.199 and 0000000.0.peg.2037

37. L-serine reversible transport via proton symport (SERt2r)
   H+ [extracellular] + L-serine [extracellular] <-> H+ [cytosol] + L-serine [cytosol]

38. sulfate transport in via proton symport (SO4t2)
   H+ [extracellular] + sulfate [extracellular] <-> H+ [cytosol] + sulfate [cytosol]
   Genes: 0000000.0.peg.491

39. spermidine transport via ABC system (SPMDabc), EC 3.6.3.31
   ATP [cytosol] + H2O [cytosol] + Spermidine [extracellular] -> ADP [cytosol] + H+ [cytosol] + phosphate [cytosol] + Spermidine [cytosol]
   Genes: 0000000.0.peg.1455 and 0000000.0.peg.1456 and 0000000.0.peg.1457

40. L-threonine reversible transport via proton symport (THRt2r)
   H+ [extracellular] + L-threonine [extracellular] <-> H+ [cytosol] + L-threonine [cytosol]

41. L-tryptophan reversible transport via proton symport (TRPt2r)
   H+ [extracellular] + L-tryptophan [extracellular] <-> H+ [cytosol] + L-tryptophan [cytosol]

42. L-tyrosine reversible transport via proton symport (TYRt2r)
   H+ [extracellular] + L-tyrosine [extracellular] <-> H+ [cytosol] + L-tyrosine [cytosol]

43. L-valine transport via ABC system (VALabc)
   ATP [cytosol] + H2O [cytosol] + L-valine [extracellular] -> ADP [cytosol] + H+ [cytosol] + phosphate [cytosol] + L-valine [cytosol]
   Genes: 0000000.0.peg.747 and 0000000.0.peg.748 and 0000000.0.peg.749 and 0000000.0.peg.750 and 0000000.0.peg.751

44. L-valine reversible transport via proton symport (VALt2r)
   H+ [extracellular] + L-valine [extracellular] <-> H+ [cytosol] + L-valine [cytosol]
   Genes: 0000000.0.peg.1566 or 0000000.0.peg.1637 or 0000000.0.peg.1753

45. zinc transport via ABC system (ZNabc), EC 3.6.3.5
   ATP [cytosol] + H2O [cytosol] + Zinc [extracellular] -> ADP [cytosol] + H+ [cytosol] + phosphate [cytosol] + Zinc [cytosol]

46. Major Facilitator(MFS) TCDB:2.A.1.14.6 (r2137)
   Chloride [extracellular] <-> Chloride [cytosol]
   Genes: 0000000.0.peg.2032

47. Copper transport via ABC system (Cuabc), EC 3.6.3.4
   ATP [cytosol] + Cu2+ [extracellular] + H2O [cytosol] -> ADP [cytosol] + Cu2+ [cytosol] + H+ [cytosol] + phosphate [cytosol]
   Genes: (0000000.0.peg.1444 and 0000000.0.peg.1838) or 0000000.0.peg.1686

48. Copper export via ATPase (Cut1), EC 3.6.3, 3.6.3.4
   ATP [cytosol] + Cu2+ [cytosol] + H2O [cytosol] -> ADP [cytosol] + Cu2+ [extracellular] + H+ [cytosol] + phosphate [cytosol]
   Genes: (0000000.0.peg.1444 and 0000000.0.peg.1838) or 0000000.0.peg.1686

49. magnesium transport via ABC system (MG2abc), EC 3.6.3.2
   ATP [cytosol] + H2O [cytosol] + magnesium [extracellular] -> ADP [cytosol] + H+ [cytosol] + magnesium [cytosol] + phosphate [cytosol]

50. magnesium transport in/out via permease (no H+) (MGt5)
   magnesium [cytosol] <-> magnesium [extracellular]
   Genes: 0000000.0.peg.2173 or 0000000.0.peg.476 or 0000000.0.peg.838

Genes: 0000000.0.peg.199, 0000000.0.peg.2037, 0000000.0.peg.2113, 0000000.0.peg.1056, 0000000.0.peg.1075, 0000000.0.peg.92, 0000000.0.peg.1444, 0000000.0.peg.1838, 0000000.0.peg.1686, 0000000.0.peg.2173, 0000000.0.peg.476, 0000000.0.peg.1833, 0000000.0.peg.2235, 0000000.0.peg.2259, 0000000.0.peg.2260, 0000000.0.peg.1053, 0000000.0.peg.1665, 0000000.0.peg.1679, 0000000.0.peg.1769, 0000000.0.peg.1771, 0000000.0.peg.1772, 0000000.0.peg.1773, 0000000.0.peg.840, 0000000.0.peg.747, 0000000.0.peg.748, 0000000.0.peg.749, 0000000.0.peg.750, 0000000.0.peg.751, 0000000.0.peg.1566, 0000000.0.peg.1637, 0000000.0.peg.1753, 0000000.0.peg.1827, 0000000.0.peg.1828, 0000000.0.peg.1390, 0000000.0.peg.1393, 0000000.0.peg.1403, 0000000.0.peg.1405, 0000000.0.peg.1408, 0000000.0.peg.1963, 0000000.0.peg.1964, 0000000.0.peg.1965, 0000000.0.peg.2109, 0000000.0.peg.2110, 0000000.0.peg.2111, 0000000.0.peg.893, 0000000.0.peg.894, 0000000.0.peg.895, 0000000.0.peg.25, 0000000.0.peg.26, 0000000.0.peg.728, 0000000.0.peg.729, 0000000.0.peg.886, 0000000.0.peg.1357, 0000000.0.peg.1359, 0000000.0.peg.838, 0000000.0.peg.2264, 0000000.0.peg.574, 0000000.0.peg.799, 0000000.0.peg.800, 0000000.0.peg.801, 0000000.0.peg.802, 0000000.0.peg.2200, 0000000.0.peg.350, 0000000.0.peg.575, 0000000.0.peg.1455, 0000000.0.peg.1456, 0000000.0.peg.1457, 0000000.0.peg.491, 0000000.0.peg.2032